# De Novo Triacylglycerol Biosynthesis TG(15:0/20:3(8Z,11Z,14Z)/22:6(4Z,7Z,10Z,13Z,16Z,19Z)) (SMP0073790, PW074806)

Organism: Bos taurus
Category: Metabolic

## Summary
A triglyceride (TG, triacylglycerol, TAG, or triacylglyceride) is an ester derived from glycerol and three fatty acids. Triglycerides are the main constituents of body fat in humans and other animals, as well as vegetable fat. They are also present in the blood to enable the bidirectional transference of adipose fat and blood glucose from the liver, and are a major component of human skin oils (Wikipedia). De novo biosynthesis of triglycerides is also known as the phosphatidic acid pathway, and it is mainly associated with the liver and adipose tissue. All membrane-localized enzymes are coloured dark green in the image. First, dihydroxyacetone phosphate (or glycerone phosphate) from glycolysis is used by the cytosolic enzyme glycerol-3-phosphate dehydrogenase [NAD(+)] to synthesize sn-glycerol 3-phosphate. Second, the mitochondrial outer membrane enzyme glycerol-3-phosphate acyltransferase esterifies an acyl-group to the sn-1 position of sn-glycerol 3-phosphate to form 1-acyl-sn-glycerol 3-phosphate (lysophosphatidic acid or LPA). The next three steps are localized to the endoplasmic reticulum membrane. The enzyme 1-acyl-sn-glycerol-3-phosphate acyltransferase converts LPA into phosphatidic acid (1,2-diacyl-sn-glycerol 3-phosphate) by esterifying an acyl-group to the sn-2 position of the glycerol backbone. Next, magnesium-dependent phosphatidate phosphatase catalyzes the conversion of phosphatidic acid into diacylglycerol. Last, the enzyme diacylglycerol O-acyltransferase synthesizes triacylglycerol from diacylglycerol and a fatty acyl-CoA.

## Reactions and transport
1. NADH + Dihydroxyacetone phosphate + Hydrogen Ion => NAD + Glycerol 3-phosphate; catalysed by Glycerol-3-phosphate dehydrogenase [NAD(+)], cytoplasmic (GPD1)
2. Pentadecanoyl-CoA + Glycerol 3-phosphate => Coenzyme A + LPA(15:0/0:0); catalysed by Dihydroxyacetone phosphate acyltransferase (GNPAT)
3. Transport: LPA(15:0/0:0) [Mitochondrial Outer Membrane] => LPA(15:0/0:0) [Endoplasmic Reticulum Membrane]
4. Dihomo-gamma-Linolenoyl-CoA + LPA(15:0/0:0) => Coenzyme A + PA(15:0/20:3(8Z,11Z,14Z)); catalysed by 1-acyl-sn-glycerol-3-phosphate acyltransferase alpha (AGPAT1)
5. PA(15:0/20:3(8Z,11Z,14Z)) + Water => DG(15:0/20:3(8Z,11Z,14Z)/0:0) + Phosphate; catalysed by Lipin 1 (LPIN1)
6. Docosahexaenoyl-CoA + DG(15:0/20:3(8Z,11Z,14Z)/0:0) => Coenzyme A + TG(15:0/20:3(8Z,11Z,14Z)/22:6(4Z,7Z,10Z,13Z,16Z,19Z)); catalysed by Diacylglycerol O-acyltransferase 1 (DGAT1)

## Linked pathways
Glycolysis via Dihydroxyacetone phosphate

## Proteins
Glycerol-3-phosphate dehydrogenase [NAD(+)], cytoplasmic (GPD1, Q5EA88); Dihydroxyacetone phosphate acyltransferase (GNPAT, A4IF87); Lipin 1 (LPIN1, E1BPE8); Diacylglycerol O-acyltransferase 1 (DGAT1, Q8MK44); 1-acyl-sn-glycerol-3-phosphate acyltransferase alpha (AGPAT1, Q95JH2)

## Metabolites
Coenzyme A; DG(15:0/20:3(8Z,11Z,14Z)/0:0); Dihomo-gamma-Linolenoyl-CoA; Dihydroxyacetone phosphate; Docosahexaenoyl-CoA; Glycerol 3-phosphate; Hydrogen Ion; LPA(15:0/0:0); NAD; NADH; PA(15:0/20:3(8Z,11Z,14Z)); Pentadecanoyl-CoA; Phosphate; TG(15:0/20:3(8Z,11Z,14Z)/22:6(4Z,7Z,10Z,13Z,16Z,19Z)); Water